The Consensus Genome-Scale Metabolic Model of Yeast (SysBioChalmers/MESBcourse): Fatty acid elongation
Organism: an organism or community that the file does not name
41 reactions and 8 genes.

- decanoyl-CoA + H2O -> CoA + decanoate + H+ in the peroxisome. peroxisomal acyl-CoA thioesterase (EC 3.1.2.2), encoded by COBRAProtein494 [TES1]. PMID 10092594.
- H2O + lauroyl-CoA -> CoA + H+ + laurate in the peroxisome. peroxisomal acyl-CoA thioesterase (EC 3.1.2.2), encoded by COBRAProtein494 [TES1]. PMID 10092594.
- H2O + palmitoyl-CoA -> CoA + H+ + palmitate in the peroxisome. peroxisomal acyl-CoA thioesterase (EC 3.1.2.2), encoded by COBRAProtein494 [TES1]. PMID 10092594.
- H2O + myristoyl-CoA -> CoA + H+ + myristate in the peroxisome. peroxisomal acyl-CoA thioesterase (EC 3.1.2.2), encoded by COBRAProtein494 [TES1]. PMID 10092594.
- H2O + stearoyl-CoA -> CoA + H+ + stearate in the peroxisome. peroxisomal acyl-CoA thioesterase (EC 3.1.2.2), encoded by COBRAProtein494 [TES1]. PMID 10092594.
- H2O + octanoyl-CoA -> CoA + H+ + octanoate in the peroxisome. peroxisomal acyl-CoA thioesterase (EC 3.1.2.2), encoded by COBRAProtein494 [TES1]. PMID 10092594.
- H+ + NADPH + trans-but-2-enoyl-ACP -> NADP(+) + butanoyl-ACP in the mitochondrion. enoyl-ACP reductase (butanoyl-ACP) (EC 1.3.1.104), encoded by COBRAProtein42 [ETR1]. PMID 11509667.
- H+ + NADPH + trans-hex-2-enoyl-ACP -> NADP(+) + hexanoyl-ACP in the mitochondrion. enoyl-ACP reductase (hexanoyl-ACP) (EC 1.3.1.104), encoded by COBRAProtein42 [ETR1]. PMID 11509667.
- H+ + NADPH + trans-oct-2-enoyl-ACP -> NADP(+) + octanoyl-ACP in the mitochondrion. enoyl-ACP reductase (octanoyl-ACP) (EC 1.3.1.104), encoded by COBRAProtein42 [ETR1]. PMID 11509667.
- lauroyl-CoA + malonyl-CoA + H+ -> CO2 + CoA + 3-oxotetradecanoyl-CoA in the endoplasmic reticulum membrane. elongase I (3-oxotetradecanoyl-CoA) (EC 2.3.1.199), encoded by COBRAProtein482 [ELO1]. PMID 22345606.
- H+ + 3-oxotetradecanoyl-CoA + NADPH -> NADP(+) + (S)-3-hydroxytetradecanoyl-CoA in the endoplasmic reticulum membrane. B-ketoacyl-CoA reductase ((S)-3-hydroxytetradecanoyl-CoA) (EC 1.1.1.330), encoded by COBRAProtein69 [IFA38]. PMID 22345606.
- (S)-3-hydroxytetradecanoyl-CoA <-> H2O + trans-tetradec-2-enoyl-CoA in the endoplasmic reticulum membrane. B-hydroxyacyl-CoA dehydratase (trans-tetradec-2-enoyl-CoA) (EC 4.2.1.134), encoded by COBRAProtein469 [PHS1]. PMID 22345606.
- H+ + NADPH + trans-tetradec-2-enoyl-CoA -> myristoyl-CoA + NADP(+) in the endoplasmic reticulum membrane. trans-2-enoyl-CoA reductase (n-C14:0CoA) (EC 1.3.1.93), encoded by COBRAProtein125 [TSC13]. PMID 22345606.
- malonyl-CoA + H+ + myristoyl-CoA -> CO2 + CoA + 3-oxopalmitoyl-CoA in the endoplasmic reticulum membrane. elongase I (3-oxopalmitoyl-CoA) (EC 2.3.1.199), encoded by COBRAProtein482 [ELO1]. PMID 22345606.
- H+ + 3-oxopalmitoyl-CoA + NADPH -> NADP(+) + (S)-3-hydroxypalmitoyl-CoA in the endoplasmic reticulum membrane. B-ketoacyl-CoA reductase ((S)-3-hydroxypalmitoyl-CoA) (EC 1.1.1.330), encoded by COBRAProtein69 [IFA38]. PMID 22345606.
- (S)-3-hydroxypalmitoyl-CoA <-> H2O + trans-hexadec-2-enoyl-CoA in the endoplasmic reticulum membrane. B-hydroxyacyl-CoA dehydratase (trans-hexadec-2-enoyl-CoA) (EC 4.2.1.134), encoded by COBRAProtein469 [PHS1]. PMID 22345606.
- H+ + NADPH + trans-hexadec-2-enoyl-CoA -> palmitoyl-CoA + NADP(+) in the endoplasmic reticulum membrane. trans-2-enoyl-CoA reductase (n-C16:0CoA) (EC 1.3.1.93), encoded by COBRAProtein125 [TSC13]. PMID 22345606.
- malonyl-CoA + H+ + palmitoyl-CoA -> CO2 + CoA + 3-oxooctadecanoyl-CoA in the endoplasmic reticulum membrane. elongase II (3-oxooctadecanoyl-CoA) (EC 2.3.1.199), encoded by COBRAProtein115 [ELO2]. PMID 22345606.
- H+ + 3-oxooctadecanoyl-CoA + NADPH -> NADP(+) + 3-hydroxyoctadecanoyl-CoA in the endoplasmic reticulum membrane. B-ketoacyl-CoA reductase (3-hydroxyoctadecanoyl-CoA) (EC 1.1.1.330), encoded by COBRAProtein69 [IFA38]. PMID 22345606.
- 3-hydroxyoctadecanoyl-CoA <-> H2O + trans-octadec-2-enoyl-CoA in the endoplasmic reticulum membrane. B-hydroxyacyl-CoA dehydratase (trans-octadec-2-enoyl-CoA) (EC 4.2.1.134), encoded by COBRAProtein469 [PHS1]. PMID 22345606.
- H+ + NADPH + trans-octadec-2-enoyl-CoA -> stearoyl-CoA + NADP(+) in the endoplasmic reticulum membrane. trans-2-enoyl-CoA reductase (n-C18:0CoA) (EC 1.3.1.93), encoded by COBRAProtein125 [TSC13]. PMID 22345606.
- malonyl-CoA + H+ + stearoyl-CoA -> CO2 + CoA + 3-oxoicosanoyl-CoA in the endoplasmic reticulum membrane. elongase II or III (3-oxoicosanoyl-CoA) (EC 2.3.1.199), encoded by COBRAProtein115 [ELO2] or COBRAProtein638 [ELO3]. PMID 22345606.
- H+ + 3-oxoicosanoyl-CoA + NADPH -> NADP(+) + 3-hydroxyicosanoyl-CoA in the endoplasmic reticulum membrane. B-ketoacyl-CoA reductase (3-hydroxyicosanoyl-CoA) (EC 1.1.1.330), encoded by COBRAProtein69 [IFA38]. PMID 22345606.
- 3-hydroxyicosanoyl-CoA <-> H2O + trans-icos-2-enoyl-CoA in the endoplasmic reticulum membrane. B-hydroxyacyl-CoA dehydratase (trans-icos-2-enoyl-CoA) (EC 4.2.1.134), encoded by COBRAProtein469 [PHS1]. PMID 22345606.
- H+ + NADPH + trans-icos-2-enoyl-CoA -> icosanoyl-CoA + NADP(+) in the endoplasmic reticulum membrane. trans-2-enoyl-CoA reductase (n-C20:0CoA) (EC 1.3.1.93), encoded by COBRAProtein125 [TSC13]. PMID 22345606.
- malonyl-CoA + H+ + icosanoyl-CoA -> CO2 + CoA + 3-oxodocosanoyl-CoA in the endoplasmic reticulum membrane. elongase II or III (3-oxodocosanoyl-CoA) (EC 2.3.1.199), encoded by COBRAProtein115 [ELO2] or COBRAProtein638 [ELO3]. PMID 22345606.
- H+ + 3-oxodocosanoyl-CoA + NADPH -> NADP(+) + 3-hydroxydocosanoyl-CoA in the endoplasmic reticulum membrane. B-ketoacyl-CoA reductase (3-hydroxydocosanoyl-CoA) (EC 1.1.1.330), encoded by COBRAProtein69 [IFA38]. PMID 22345606.
- 3-hydroxydocosanoyl-CoA <-> H2O + trans-docos-2-enoyl-CoA in the endoplasmic reticulum membrane. B-hydroxyacyl-CoA dehydratase (trans-docos-2-enoyl-CoA) (EC 4.2.1.134), encoded by COBRAProtein469 [PHS1]. PMID 22345606.
- H+ + NADPH + trans-docos-2-enoyl-CoA -> docosanoyl-CoA + NADP(+) in the endoplasmic reticulum membrane. trans-2-enoyl-CoA reductase (n-C22:0CoA) (EC 1.3.1.93), encoded by COBRAProtein125 [TSC13]. PMID 22345606.
- malonyl-CoA + H+ + docosanoyl-CoA -> CO2 + CoA + 3-oxotetracosanoyl-CoA in the endoplasmic reticulum membrane. elongase II or III (3-oxotetracosanoyl-CoA) (EC 2.3.1.199), encoded by COBRAProtein115 [ELO2] or COBRAProtein638 [ELO3]. PMID 22345606.
- H+ + 3-oxotetracosanoyl-CoA + NADPH -> NADP(+) + 3-hydroxytetracosanoyl-CoA in the endoplasmic reticulum membrane. B-ketoacyl-CoA reductase (3-hydroxytetracosanoyl-CoA) (EC 1.1.1.330), encoded by COBRAProtein69 [IFA38]. PMID 22345606.
- 3-hydroxytetracosanoyl-CoA <-> H2O + trans-tetracos-2-enoyl-CoA in the endoplasmic reticulum membrane. B-hydroxyacyl-CoA dehydratase (trans-tetracos-2-enoyl-CoA) (EC 4.2.1.134), encoded by COBRAProtein469 [PHS1]. PMID 22345606.
- H+ + NADPH + trans-tetracos-2-enoyl-CoA -> tetracosanoyl-CoA + NADP(+) in the endoplasmic reticulum membrane. trans-2-enoyl-CoA reductase (n-C24:0CoA) (EC 1.3.1.93), encoded by COBRAProtein125 [TSC13]. PMID 22345606.
- malonyl-CoA + H+ + tetracosanoyl-CoA -> CO2 + CoA + 3-oxohexacosanoyl-CoA in the endoplasmic reticulum membrane. elongase III (3-oxohexacosanoyl-CoA) (EC 2.3.1.199), encoded by COBRAProtein638 [ELO3]. PMID 22345606.
- H+ + 3-oxohexacosanoyl-CoA + NADPH -> NADP(+) + (S)-3-hydroxyhexacosanoyl-CoA in the endoplasmic reticulum membrane. B-ketoacyl-CoA reductase ((S)-3-hydroxyhexacosanoyl-CoA) (EC 1.1.1.330), encoded by COBRAProtein69 [IFA38]. PMID 22345606.
- (S)-3-hydroxyhexacosanoyl-CoA <-> H2O + trans-hexacos-2-enoyl-CoA in the endoplasmic reticulum membrane. B-hydroxyacyl-CoA dehydratase (trans-hexacos-2-enoyl-CoA) (EC 4.2.1.134), encoded by COBRAProtein469 [PHS1]. PMID 22345606.
- H+ + NADPH + trans-hexacos-2-enoyl-CoA -> NADP(+) + hexacosanoyl-CoA in the endoplasmic reticulum membrane. trans-2-enoyl-CoA reductase (n-C26:0CoA) (EC 1.3.1.93), encoded by COBRAProtein125 [TSC13]. PMID 22345606.
- H2O + butanoyl-CoA -> CoA + H+ + butyrate in the peroxisome. peroxisomal acyl-CoA thioesterase (4:0) (EC 3.1.2.2), encoded by COBRAProtein494 [TES1]. PMID 16490786.
- H2O + hexanoyl-CoA -> CoA + H+ + hexanoate in the peroxisome. peroxisomal acyl-CoA thioesterase (6:0) (EC 3.1.2.2), encoded by COBRAProtein494 [TES1]. PMID 16490786.
- H2O + palmitoleoyl-CoA(4-) -> CoA + H+ + palmitoleate in the peroxisome. peroxisomal acyl-CoA thioesterase (16:1) (EC 3.1.2.2), encoded by COBRAProtein494 [TES1]. PMID 16490786.
- H2O + oleoyl-CoA -> CoA + H+ + oleate in the peroxisome. peroxisomal acyl-CoA thioesterase (18:1) (EC 3.1.2.2), encoded by COBRAProtein494 [TES1]. PMID 16490786.